SRR9275397.asm1 (Gibbons-Lab/2021_microbiome_course_data): Amino Acid Metabolism
Organism: an organism or community that the file does not name
34 reactions and 24 genes.
The model file names no subsystems; reactions are grouped by the subsystem or pathway that their identifiers have in BiGG, VMH, KEGG or MetaCyc, so a group may be only a fragment of its pathway.

reaction | equation | compartment | EC | gene rule | PMID
2-Acetolactate methylmutase | (S)-2-Acetolactate → 2-Oxo-3-hydroxyisovalerate | cytosol | - | k141_147_96 | -
(R)-2,3-Dihydroxy-3-methylbutanoate:NADP+ oxidoreductase | (R)-2,3-Dihydroxy-3-methylbutanoate + Nicotinamide adenine dinucleotide phosphate ⇌ 2-Oxo-3-hydroxyisovalerate + H+ + Nicotinamide adenine dinucleotide phosphate - reduced | cytosol | - | k141_147_96 | -
2 methylbutanal dehydrogenase acid forming | 2 methylbutyraldehyde + H2O + Nicotinamide adenine dinucleotide ⇌ 2 methyl butanoic acid + 2 H+ + Nicotinamide adenine dinucleotide - reduced | cytosol | - | - | -
Acetolactate synthase | (S)-2-Acetolactate + Thiamine diphosphate ⇌ Hydroxy ethyl Thiamin diphosphate + Pyruvate | cytosol | 2.2.1.6 | k141_147_93 | -
O3-Acetyl-L-serine acetate-lyase (adding hydrogen sulfide) | O-Acetyl-L-serine + Reduced thioredoxin + Thiosulfate → Acetate + L-Cysteine + Sulfite + Oxidized thioredoxin + H+ | cytosol | - | k141_87_40 | -
Aspartate transaminase | 2-Oxoglutarate + L-Cysteine → L-Glutamate + Mercaptopyruvate | cytosol | - | k141_106_21 | -
L-alanine dehydrogenase | L-Alanine + H2O + Nicotinamide adenine dinucleotide → H+ + Nicotinamide adenine dinucleotide - reduced + Ammonium + Pyruvate | cytosol | 1.4.1.1 | k141_92_35 | -
Aspartate-semialdehyde dehydrogenase | 4-Phospho-L-aspartate + Nicotinamide adenine dinucleotide phosphate - reduced + H+ ⇌ L-Aspartate 4-semialdehyde + Nicotinamide adenine dinucleotide phosphate + Phosphate | cytosol | - | k141_130_34 | -
Carboxyspermidine dehydrogenase | L-Aspartate 4-semialdehyde + H+ + Nicotinamide adenine dinucleotide phosphate - reduced + Putrescine → Carboxyspermidine + H2O + Nicotinamide adenine dinucleotide phosphate | cytosol | 1.5.1.43 | k141_69_42 | -
Carboxynorspermidine decarboxylase | Carboxyspermidine + H+ → CO2 + Spermidine | cytosol | 4.1.1.96 | k141_68_31 | -
Carbamoyl-phosphate synthase (glutamine-hydrolysing) | 2 ATP + L-Glutamine + H2O + Bicarbonate → 2 ADP + Carbamoyl phosphate + L-Glutamate + 2 H+ + Phosphate | cytosol | - | k141_108_161 and k141_108_162 | -
Chorismate synthase | 5-O-(1-Carboxyvinyl)-3-phosphoshikimate → Chorismate + Phosphate | cytosol | - | k141_147_74 | -
Cystathionine gamma-lyase | O-Acetyl-L-serine + L-Homocysteine → Acetate + L-Cystathionine + H+ | cytosol | - | k141_140_95 | -
Homocitrate synthase | Acetyl-CoA + 2-Oxoglutarate + H2O + 2 H+ → Coenzyme A + 2 Hydroxybutane 1 2 4 tricarboxylate C7H7O7 | cytosol | - | k141_77_1 or k141_77_4 | -
3-isopropylmalate dehydrogenase | 3-Carboxy-2-hydroxy-4-methylpentanoate + Nicotinamide adenine dinucleotide → (2S)-2-isopropyl-3-oxosuccinate + H+ + Nicotinamide adenine dinucleotide - reduced | cytosol | - | k141_77_5 | -
(2S)-2-isopropyl-3-oxosuccinate decarboxylation (spontaneous) | (2S)-2-isopropyl-3-oxosuccinate + H+ → 4-Methyl-2-oxopentanoate + CO2 | cytosol | - | - | -
L-Aspartate 2-oxoglutarate aminotransferase | L-Arogenate + Oxaloacetate ⇌ L-Aspartate + Prephenate + H+ | cytosol | - | k141_83_7 | -
Argininosuccinate synthase, reversible | L-Aspartate + ATP + L-Citrulline → AMP + N(omega)-(L-Arginino)succinate + Diphosphate + H+ | cytosol | - | k141_89_27 | -
LL-diaminopimelate aminotransferase | LL-2,6-Diaminoheptanedioate + 2-Oxoglutarate → L-Glutamate + H2O + H+ + 2,3,4,5-Tetrahydrodipicolinate | cytosol | 2.6.1.83 | k141_108_169 | -
L-Histidinol NAD oxidoreductase | L-Histidinol + Nicotinamide adenine dinucleotide → H+ + L-Histidinal + Nicotinamide adenine dinucleotide - reduced | cytosol | - | k141_69_22 | -
L-Histidinal NAD oxidoreductase | H2O + L-Histidinal + Nicotinamide adenine dinucleotide → 2 H+ + L-Histidine + Nicotinamide adenine dinucleotide - reduced | cytosol | - | k141_69_22 | -
Phosphoribosyl-ATP pyrophosphatase | H2O + 1-(5-Phosphoribosyl)-ATP → Diphosphate + 1-(5-Phosphoribosyl)-AMP + H+ | cytosol | - | k141_108_11 | -
Proline oxidase (L-proline, NADP) | Nicotinamide adenine dinucleotide phosphate + L-Proline → 1-Pyrroline-5-carboxylate + 2 H+ + Nicotinamide adenine dinucleotide phosphate - reduced | cytosol | 1.5.1.2 | k141_116_31 | -
2 oxobutanoyl coa phosphotransacetylation | 2-Methylbutanoyl-CoA + Phosphate → 2 methylbutanoyl p + Coenzyme A | cytosol | - | k141_75_61 | -
2 methylbutanoyl p acyl kinase | 2 methylbutanoyl p + ADP → 2 methyl butanoic acid + ATP | cytosol | - | k141_75_62 | -
Isovaleryl coa phosphotransacetylation | Isovaleryl-CoA + Phosphate → Coenzyme A + Isovaleryl phosphate | cytosol | - | k141_75_61 | -
Isovaleryl p acyl kinase | ADP + Isovaleryl phosphate → 3 methylbutanoic acid + ATP | cytosol | - | k141_75_62 | -
Isobutyryl phosphotransacetylase | Isobutyryl-CoA + Phosphate → Coenzyme A + Isobutyryl phosphate | cytosol | - | k141_75_61 | -
Isobutyryl p acyl kinase | ADP + Isobutyryl phosphate → 2 methylpropanoic acid + ATP | cytosol | - | k141_75_62 | -
2 methylpropanoic acid transport H symport | 2 methylpropanoic acid [cytosol] + H+ [cytosol] ⇌ 2 methylpropanoic acid [extracellular space] + H+ [extracellular space] | several | - | - | -
PUTA3 | L-Glutamate 5-semialdehyde + H2O + Nicotinamide adenine dinucleotide → L-Glutamate + 2 H+ + Nicotinamide adenine dinucleotide - reduced | cytosol | 1.2.1.88, 1.5.1.12 | k141_116_31 | -
Shikimate kinase | ATP + Shikimate → ADP + Shikimate 5-phosphate + H+ | cytosol | - | k141_55_65 | -
Phosphoserine:homoserine phosphotransferase | L-Homoserine + O-Phospho-L-serine → O-Phospho-L-homoserine + L-Serine | cytosol | - | - | -
Threonine phosphotransferase | O-Phospho-L-serine + L-Threonine → L-Serine + L-Threonine O-3-phosphate | cytosol | - | - | -

Genes: k141_147_96, k141_75_62, k141_147_93, k141_87_40, k141_92_35, k141_89_27, k141_130_34, k141_106_21, k141_108_161, k141_108_162, k141_147_74, k141_68_31, k141_69_42, k141_140_95, k141_77_1, k141_77_4, k141_77_5, k141_83_7, k141_108_169, k141_69_22, k141_108_11, k141_116_31, k141_75_61, k141_55_65